MetaCyc:pyrimidine ribonucleosides salvage I in an organism or community that the file does not name
Subsystem of Model Exported from COBRA Toolbox (emilpaulitz/PCM), a genome-scale metabolic model of an organism or community that the file does not name. It holds 3 reactions and 4 genes.

1. ATP:cytidine 5'-phosphotransferase, EC 2.7.1.213, 2.7.1.48
   Adenosine 5-triphosphate + Cytidine => Adenosine 5-diphosphate + Cytidine 5-monophosphate + H+, proton  (chloroplast)
   Genes: Lj1g3v3834320.1 or Lj1g3v3834320.2
   Note: Imported from aragem model, gpr from Uniprot

2. cytidine aminohydrolase, EC 3.5.4.5
   H2O, water + H+, proton + Cytidine => Ammonia + Uridine  (chloroplast)
   Genes: Potri.006G150600 or Potri.018G066400
   Note: Evidence and GPR from Uniprot or BRENDA

3. ATP:uridine 5'-phosphotransferase, EC 2.7.1.213, 2.7.1.48
   Adenosine 5-triphosphate + Uridine => Adenosine 5-diphosphate + H+, proton + Uridine 5-phosphate  (chloroplast)
   Genes: Lj1g3v3834320.1 or Lj1g3v3834320.2
   Note: Imported from aragem model, gpr from Uniprot